Biosynthesis of secondary metabolites - Plecotus auritus (brown big-eared bat) (part 1 of 2)
KEGG pathway pots01110
Organism: Plecotus auritus (brown big-eared bat)
Derived from the reference map by orthology, which does not show that the pathway is active here.
Only part of this genome's gene assignments is listed here.
Class: Pathway map

[Heme biosynthesis, animals and fungi, glycine => heme (module M00868, complete in this genome)]
Step 1: Glycine <=> 5-Aminolevulinate. Reaction R00830.
Step 2: 5-Aminolevulinate <=> Porphobilinogen. Reaction R00036.
Step 3: Porphobilinogen <=> Hydroxymethylbilane. 4 Porphobilinogen + H2O <=> Hydroxymethylbilane + 4 Ammonia (R00084, EC 2.5.1.61). Catalysed by hydroxymethylbilane synthase: HMBS (308234537).
Step 4: Hydroxymethylbilane <=> Uroporphyrinogen III. Hydroxymethylbilane <=> Uroporphyrinogen III + H2O (R03165, EC 4.2.1.75). Catalysed by uroporphyrinogen-III synthase: UROS (308257648).
Step 5: Uroporphyrinogen III <=> Coproporphyrinogen III. Uroporphyrinogen III <=> Coproporphyrinogen III + 4 CO2 (R03197, EC 4.1.1.37). Catalysed by uroporphyrinogen decarboxylase: UROD (308242983).
Step 6: Coproporphyrinogen III <=> Protoporphyrinogen IX. Coproporphyrinogen III + Oxygen <=> Protoporphyrinogen IX + 2 CO2 + 2 H2O (R03220, EC 1.3.3.3). Catalysed by coproporphyrinogen III oxidase: CPOX (308241898).
Step 7: Protoporphyrinogen IX <=> Protoporphyrin. Reaction R03222.
Step 8: Protoporphyrin <=> Heme. Reaction R00310.

[C10-C20 isoprenoid biosynthesis, non-plant eukaryotes (module M00367, complete in this genome)]
Step 1: Dimethylallyl diphosphate + Isopentenyl diphosphate <=> Geranyl diphosphate. Dimethylallyl diphosphate + Isopentenyl diphosphate <=> Diphosphate + Geranyl diphosphate (R01658, EC 2.5.1.1). Catalysed by farnesyl diphosphate synthase: FDPS (308237715); geranylgeranyl diphosphate synthase, type III: GGPS1 (308238818).
Step 2: Geranyl diphosphate + Isopentenyl diphosphate <=> trans,trans-Farnesyl diphosphate. Geranyl diphosphate + Isopentenyl diphosphate <=> Diphosphate + trans,trans-Farnesyl diphosphate (R02003, EC 2.5.1.10). Catalysed by farnesyl diphosphate synthase: FDPS; geranylgeranyl diphosphate synthase, type III: GGPS1.
Step 3: trans,trans-Farnesyl diphosphate + Isopentenyl diphosphate <=> Geranylgeranyl diphosphate. trans,trans-Farnesyl diphosphate + Isopentenyl diphosphate <=> Diphosphate + Geranylgeranyl diphosphate (R02061, EC 2.5.1.29). Catalysed by geranylgeranyl diphosphate synthase, type III: GGPS1.

[Further reactions]
  4alpha-Methylfecosterol <=> 24-Methylenelophenol (R07484, EC 5.3.3.5). Catalysed by cholestenol Delta-isomerase: EBP (308240523).
  Isofucosterol <=> beta-Sitosterol. Isofucosterol + NADPH + H+ <=> beta-Sitosterol + NADP+ (R07488, EC 1.3.1.-). Catalysed by Delta24-sterol reductase: DHCR24 (308241642).
  24-Methylenecholesterol <=> Campesterol. 24-Methylenecholesterol + NADPH + H+ <=> Campesterol + NADP+ (R07493, EC 1.3.1.-). Catalysed by Delta24-sterol reductase: DHCR24.
  Squalene <=> (S)-2,3-Epoxysqualene. Squalene + Oxygen + [Reduced NADPH---hemoprotein reductase] <=> (S)-2,3-Epoxysqualene + [Oxidized NADPH---hemoprotein reductase] + H2O (R02874, EC 1.14.14.17). Catalysed by squalene monooxygenase: SQLE (308236818).
  4,4-Dimethyl-5alpha-cholesta-8,14,24-trien-3beta-ol <=> 14-Demethyllanosterol. 14-Demethyllanosterol + NADP+ <=> 4,4-Dimethyl-5alpha-cholesta-8,14,24-trien-3beta-ol + NADPH + H+ (R05639, EC 1.3.1.70). Catalysed by Delta14-sterol reductase (lamin-B receptor): LBR (308238822).
  14-Demethyllanosterol <=> 4alpha-Methylzymosterol-4-carboxylate. 14-Demethyllanosterol + 6 Ferrocytochrome b5 + 3 Oxygen + 6 H+ <=> 4alpha-Methylzymosterol-4-carboxylate + 6 Ferricytochrome b5 + 4 H2O (R07509, EC 1.14.18.9). Catalysed by methylsterol monooxygenase: MSMO1 (308251522).
  4alpha-Methylzymosterol <=> 4alpha-Carboxy-5alpha-cholesta-8,24-dien-3beta-ol. 4alpha-Methylzymosterol + 6 Ferrocytochrome b5 + 3 Oxygen + 6 H+ <=> 4alpha-Carboxy-5alpha-cholesta-8,24-dien-3beta-ol + 6 Ferricytochrome b5 + 4 H2O (R12403, EC 1.14.18.9). Catalysed by methylsterol monooxygenase: MSMO1.
  OPC8-CoA <=> trans-2-Enoyl-OPC8-CoA. OPC8-CoA + FAD <=> trans-2-Enoyl-OPC8-CoA + FADH2 (R07888, EC 1.3.3.6). Catalysed by acyl-CoA oxidase: ACOX3 (308234387), ACOX1 (308252816).
  OPC6-CoA <=> trans-2-Enoyl-OPC6-CoA. OPC6-CoA + FAD <=> trans-2-Enoyl-OPC6-CoA + FADH2 (R07892, EC 1.3.3.6). Catalysed by acyl-CoA oxidase: ACOX3, ACOX1.
  OPC4-CoA <=> trans-2-Enoyl-OPC4-CoA. OPC4-CoA + FAD <=> trans-2-Enoyl-OPC4-CoA + FADH2 (R07896, EC 1.3.3.6). Catalysed by acyl-CoA oxidase: ACOX3, ACOX1.
  Acetyl-CoA <=> Acetoacetyl-CoA. 2 Acetyl-CoA <=> CoA + Acetoacetyl-CoA (R00238, EC 2.3.1.16). Catalysed by acetyl-CoA acyltransferase 2: ACAA2 (308256202).
  (S)-3-Hydroxy-3-methylglutaryl-CoA <=> (R)-Mevalonate. (R)-Mevalonate + CoA + 2 NADP+ <=> (S)-3-Hydroxy-3-methylglutaryl-CoA + 2 NADPH + 2 H+ (R02082, EC 1.1.1.34). Catalysed by hydroxymethylglutaryl-CoA reductase (NADPH): HMGCR (308252495).
  (R)-Mevalonate <=> (R)-5-Phosphomevalonate. ATP + (R)-Mevalonate <=> ADP + (R)-5-Phosphomevalonate (R02245, EC 2.7.1.36). Catalysed by mevalonate kinase: MVK (308238447).
  L-Glutamate <=> L-Glutamyl-tRNA(Glu). tRNA(Glu) + L-Glutamate + ATP <=> L-Glutamyl-tRNA(Glu) + Diphosphate + AMP (R05578, EC 6.1.1.17). Catalysed by glutamyl-tRNA synthetase: EARS2 (308253234); bifunctional glutamyl/prolyl-tRNA synthetase: EPRS1 (308238876).
  Hydrogen peroxide <=> Oxygen. 2 Hydrogen peroxide <=> Oxygen + 2 H2O (R00009, EC 1.11.1.6). Catalysed by catalase: CAT (308257626).
  Glyoxylate + L-Glutamate <=> 2-Oxoglutarate + Glycine. Glycine + 2-Oxoglutarate <=> Glyoxylate + L-Glutamate (R00372, EC 2.6.1.44). Catalysed by alanine-glyoxylate transaminase / (R)-3-amino-2-methylpropionate-pyruvate transaminase: AGXT2 (308253326); alanine-glyoxylate transaminase / serine-glyoxylate transaminase / serine-pyruvate transaminase: AGXT (308247808).
  L-Serine + Glyoxylate <=> Hydroxypyruvate + Glycine (R00588, EC 2.6.1.45). Catalysed by alanine-glyoxylate transaminase / serine-glyoxylate transaminase / serine-pyruvate transaminase: AGXT.
  Hydroxypyruvate <=> D-Glycerate. D-Glycerate + NAD+ <=> Hydroxypyruvate + NADH + H+ (R01388, EC 1.1.1.81). Catalysed by glyoxylate/hydroxypyruvate reductase: GRHPR (308249168).
  Hydroxypyruvate <=> D-Glycerate. D-Glycerate + NADP+ <=> Hydroxypyruvate + NADPH + H+ (R01392, EC 1.1.1.79, 1.1.1.81). Catalysed by glyoxylate/hydroxypyruvate reductase: GRHPR.
  Glycine <=> Ammonia. Glycine + Tetrahydrofolate + NAD+ <=> 5,10-Methylenetetrahydrofolate + Ammonia + CO2 + NADH + H+ (R01221, EC 1.4.1.27). Catalysed by dihydrolipoyl dehydrogenase: DLD (308246048); glycine cleavage system T protein (aminomethyltransferase): AMT (308251500).
  Riboflavin <=> FMN. ATP + Riboflavin <=> ADP + FMN (R00549, EC 2.7.1.26). Catalysed by riboflavin kinase: RFK (308247936).
  FMN <=> FAD. ATP + FMN <=> Diphosphate + FAD (R00161, EC 2.7.7.2). Catalysed by FAD synthetase: FLAD1 (308237353).
  D-Mannose 6-phosphate <=> D-Mannose 1-phosphate (R01818, EC 5.4.2.8). Catalysed by phosphomannomutase: PMM1 (308245346), PMM2 (308252462).
  L-Methionine <=> S-Adenosyl-L-methionine. Orthophosphate + Diphosphate + S-Adenosyl-L-methionine <=> ATP + L-Methionine + H2O (R00177, EC 2.5.1.6). Catalysed by S-adenosylmethionine synthetase: MAT1A (308234486), MAT2B (308251017), MAT2A (308256047).
  (R)-5-Phosphomevalonate <=> (R)-5-Diphosphomevalonate. ATP + (R)-5-Phosphomevalonate <=> ADP + (R)-5-Diphosphomevalonate (R03245, EC 2.7.4.2). Catalysed by phosphomevalonate kinase: PMVK (308236996).
  Citrate <=> cis-Aconitate. Citrate <=> cis-Aconitate + H2O (R01325, EC 4.2.1.3). Catalysed by aconitate hydratase: ACO2 (308243885), ACO1 (308248633).
  cis-Aconitate <=> Isocitrate. Isocitrate <=> cis-Aconitate + H2O (R01900, EC 4.2.1.3). Catalysed by aconitate hydratase: ACO2, ACO1.
  (S)-Malate <=> Oxaloacetate. (S)-Malate + NAD+ <=> Oxaloacetate + NADH + H+ (R00342, EC 1.1.1.37). Catalysed by malate dehydrogenase: MDH2 (308254658).
  L-Glutamine <=> Carbamoyl phosphate. 2 ATP + L-Glutamine + HCO3- + H2O <=> 2 ADP + Orthophosphate + L-Glutamate + Carbamoyl phosphate (R00575, EC 6.3.5.5). Catalysed by carbamoyl-phosphate synthase / aspartate carbamoyltransferase / dihydroorotase: CAD (308256795).
  L-Citrulline <=> N-(L-Arginino)succinate. ATP + L-Citrulline + L-Aspartate <=> AMP + Diphosphate + N-(L-Arginino)succinate (R01954, EC 6.3.4.5). Catalysed by argininosuccinate synthase: ASS1 (308248641).
  L-Aspartate <=> beta-Alanine. L-Aspartate <=> beta-Alanine + CO2 (R00489, EC 4.1.1.15). Catalysed by glutamate decarboxylase: GAD2 (308247796), GAD1 (308248647).
  Phenylpyruvate <=> L-Phenylalanine. L-Phenylalanine + 2-Oxoglutarate <=> Phenylpyruvate + L-Glutamate (R00694, EC 2.6.1.1, 2.6.1.5). Catalysed by tyrosine aminotransferase: TAT (308235000); aspartate aminotransferase, mitochondrial: GOT2 (308236314).
  24-Methylenecholesterol <=> 24-epi-Campesterol. 24-Methylenecholesterol + NADPH + H+ <=> 24-epi-Campesterol + NADP+ (R11096, EC 1.3.1.-). Catalysed by Delta24-sterol reductase: DHCR24.
  trans,trans-Farnesyl diphosphate <=> ditrans,polycis-Polyprenyl diphosphate. trans,trans-Farnesyl diphosphate + n Isopentenyl diphosphate <=> ditrans,polycis-Polyprenyl diphosphate + n Diphosphate (R05556, EC 2.5.1.87). Catalysed by ditrans,polycis-polyprenyl diphosphate synthase: DHDDS (308242262); dehydrodolichyl diphosphate syntase complex subunit NUS1: NUS1 (308245851), AC0HY7_015635 (308248802).
  trans,trans-Farnesyl diphosphate <=> S-Farnesyl protein. trans,trans-Farnesyl diphosphate + Protein-cysteine <=> S-Farnesyl protein + Diphosphate (R09844, EC 2.5.1.58). Catalysed by protein farnesyltransferase subunit beta: AC0HY7_023059 (308256226); protein farnesyltransferase/geranylgeranyltransferase type-1 subunit alpha: FNTA (308243992).
  Protein C-terminal S-farnesyl-L-cysteine <=> Protein C-terminal S-farnesyl-L-cysteine methyl ester. S-Adenosyl-L-methionine + Protein C-terminal S-farnesyl-L-cysteine <=> S-Adenosyl-L-homocysteine + Protein C-terminal S-farnesyl-L-cysteine methyl ester (R04496, EC 2.1.1.100). Catalysed by protein-S-isoprenylcysteine O-methyltransferase: ICMT (308242436), AC0HY7_021471 (308254638).
  Zymosterol <=> 5alpha-Cholest-8-en-3beta-ol. Zymosterol + NADPH + H+ <=> 5alpha-Cholest-8-en-3beta-ol + NADP+ (R07498, EC 1.3.1.72). Catalysed by Delta24-sterol reductase: DHCR24.
  Acetyl-CoA + Oxaloacetate <=> Citrate. ATP + Citrate + CoA <=> ADP + Orthophosphate + Acetyl-CoA + Oxaloacetate (R00352, EC 2.3.3.8). Catalysed by ATP citrate (pro-S)-lyase: ACLY (308253430).
  Acetyl-CoA <=> Malonyl-CoA. ATP + Acetyl-CoA + HCO3- <=> ADP + Orthophosphate + Malonyl-CoA (R00742, EC 6.4.1.2). Catalysed by acetyl-CoA carboxylase / biotin carboxylase 2: ACACB (308238589).
  Acetaldehyde <=> Acetate. Acetaldehyde + NAD+ + H2O <=> Acetate + NADH + H+ (R00710, EC 1.2.1.3). Catalysed by aldehyde dehydrogenase family 9 member A1: ALDH9A1 (308237763).
  Acetate <=> Acetyl-CoA. ATP + Acetate + CoA <=> AMP + Diphosphate + Acetyl-CoA (R00235, EC 6.2.1.1). Catalysed by acetyl-CoA synthetase: ACSS2 (308256205), ACSS1 (308257394).
  Propanoyl-CoA + Acetyl-CoA <=> 2-Methylacetoacetyl-CoA. Propanoyl-CoA + Acetyl-CoA <=> CoA + 2-Methylacetoacetyl-CoA (R00927, EC 2.3.1.16). Catalysed by acetyl-CoA acyltransferase 2: ACAA2.
  Very-long-chain acyl-CoA + Malonyl-CoA <=> Very-long-chain 3-oxoacyl-CoA. Very-long-chain acyl-CoA + Malonyl-CoA <=> Very-long-chain 3-oxoacyl-CoA + CO2 + CoA (R10825, EC 2.3.1.199). Catalysed by elongation of very long chain fatty acids protein 5: ELOVL5 (308247255); elongation of very long chain fatty acids protein 4: ELOVL4 (308246120).
  (9Z,12Z,15Z)-Octadecatrienoic acid <=> Stearidonic acid. (9Z,12Z,15Z)-Octadecatrienoic acid + Reduced acceptor + Oxygen <=> Stearidonic acid + Acceptor + 2 H2O (R07861, EC 1.14.19.-). Catalysed by acyl-CoA 6-desaturase (Delta-6 desaturase): FADS2 (308257889).
  L-Aspartate <=> Oxaloacetate. L-Aspartate + 2-Oxoglutarate <=> Oxaloacetate + L-Glutamate (R00355, EC 2.6.1.1). Catalysed by aspartate aminotransferase, mitochondrial: GOT2.
  Pyruvate <=> Phosphoenolpyruvate. ATP + Pyruvate <=> ADP + Phosphoenolpyruvate (R00200, EC 2.7.1.40). Catalysed by pyruvate kinase: PKM (308257384); pyruvate kinase isozymes R/L: PKLR (308237714).
  Pyruvate <=> Acetyl-CoA. Pyruvate + CoA + NAD+ <=> Acetyl-CoA + CO2 + NADH + H+ (R00209, EC 1.2.1.104). Catalysed by pyruvate dehydrogenase E1 component subunit beta: PDHB (308251167); dihydrolipoyl dehydrogenase: DLD.
  Sinapyl alcohol <=> Syringyl lignin (R03919, EC 1.11.1.7). Catalysed by peroxiredoxin 6: PRDX6 (308237857).
  Dopamine <=> 3,4-Dihydroxyphenylacetaldehyde. Dopamine + H2O + Oxygen <=> 3,4-Dihydroxyphenylacetaldehyde + Ammonia + Hydrogen peroxide (R04300, EC 1.4.3.21). Catalysed by primary-amine oxidase: AOC2 (308253076), AC0HY7_020998 (308254165), AC0HY7_021058 (308254225).
  L-Tyrosine <=> 3-(4-Hydroxyphenyl)pyruvate. L-Tyrosine + 2-Oxoglutarate <=> 3-(4-Hydroxyphenyl)pyruvate + L-Glutamate (R00734, EC 2.6.1.1, 2.6.1.5). Catalysed by tyrosine aminotransferase: TAT; aspartate aminotransferase, mitochondrial: GOT2.
  Coniferyl alcohol <=> Guaiacyl lignin (R02596, EC 1.11.1.7). Catalysed by peroxiredoxin 6: PRDX6.
  4-Coumaryl alcohol <=> p-Hydroxyphenyl lignin (R04007, EC 1.11.1.7). Catalysed by peroxiredoxin 6: PRDX6.
  Menaquinone <=> 2,3-Epoxymenaquinone. 2,3-Epoxymenaquinone + Dithiothreitol <=> Menaquinone + Oxidized dithiothreitol + H2O (R09992, EC 1.17.4.4). Catalysed by vitamin-K-epoxide reductase (warfarin-sensitive): VKORC1L1 (308254858).
  Phylloquinone <=> Vitamin K1 epoxide. Phylloquinone + Oxidized dithiothreitol + H2O <=> Vitamin K1 epoxide + Dithiothreitol (R03511, EC 1.17.4.4). Catalysed by vitamin-K-epoxide reductase (warfarin-sensitive): VKORC1L1.
  2-Oxoglutarate <=> Succinyl-CoA. 2-Oxoglutarate + CoA + NAD+ <=> Succinyl-CoA + CO2 + NADH + H+ (R08549, EC 1.2.1.105). Catalysed by 2-oxoglutarate dehydrogenase E1 component: OGDHL (308234601), OGDH (308247389); dihydrolipoyl dehydrogenase: DLD; 2-oxoglutarate dehydrogenase E2 component (dihydrolipoamide succinyltransferase): DLST (308234570).
  L-Glutamate <=> L-Glutamyl 5-phosphate. ATP + L-Glutamate <=> ADP + L-Glutamyl 5-phosphate (R00239, EC 2.7.2.11). Catalysed by delta-1-pyrroline-5-carboxylate synthetase: ALDH18A1 (308234750).
  L-Glutamate <=> N-Acetyl-L-glutamate. Acetyl-CoA + L-Glutamate <=> CoA + N-Acetyl-L-glutamate (R00259, EC 2.3.1.1). Catalysed by N-acetylglutamate synthase: NAGS (308254701).
  Uroporphyrinogen I <=> Coproporphyrinogen I. Uroporphyrinogen I <=> Coproporphyrinogen I + 4 CO2 (R04972, EC 4.1.1.37). Catalysed by uroporphyrinogen decarboxylase: UROD.
  Heme <=> Biliverdin. Heme + 3 [Reduced NADPH---hemoprotein reductase] + 3 Oxygen <=> Biliverdin + CO + Fe2+ + 3 [Oxidized NADPH---hemoprotein reductase] + 3 H2O (R00311, EC 1.14.14.18). Catalysed by heme oxygenase 1: HMOX1 (308244408).
  Heme <=> Heme O. Heme + H2O + trans,trans-Farnesyl diphosphate <=> Heme O + Diphosphate (R07411, EC 2.5.1.141). Catalysed by heme o synthase: COX10 (308253140).
  L-Serine <=> O-Phospho-L-serine. O-Phospho-L-serine + H2O <=> L-Serine + Orthophosphate (R00582, EC 3.1.3.3). Catalysed by phosphoserine phosphatase: PSPH (308254513).
  L-Serine <=> L-Cysteine. L-Serine + Hydrogen sulfide <=> L-Cysteine + H2O (R00891, EC 4.2.1.22). Catalysed by cystathionine beta-synthase: CBS (308242339).
  L-Serine <=> L-Cystathionine. L-Serine + L-Homocysteine <=> L-Cystathionine + H2O (R01290, EC 4.2.1.22). Catalysed by cystathionine beta-synthase: CBS.
  L-Cystathionine <=> L-Homocysteine. L-Cystathionine + H2O <=> L-Homocysteine + Ammonia + Pyruvate (R01286, EC 4.4.1.13). Catalysed by kynurenine---oxoglutarate transaminase / cysteine-S-conjugate beta-lyase / glutamine---phenylpyruvate transaminase: KYAT3 (308242867), KYAT1 (308247972).
  L-Homocysteine <=> L-Methionine. Betaine + L-Homocysteine <=> N,N-Dimethylglycine + L-Methionine (R02821, EC 2.1.1.5). Catalysed by betaine-homocysteine S-methyltransferase: AC0HY7_021759 (308254926).
  L-Homocysteine <=> L-Methionine. S-Methyl-L-methionine + L-Homocysteine <=> 2 L-Methionine (R11063, EC 2.1.1.10). Catalysed by homocysteine S-methyltransferase: AC0HY7_021730 (308254897).
  D-Glycerate <=> 2-Phospho-D-glycerate. D-Glycerate + ATP <=> 2-Phospho-D-glycerate + ADP (R08572, EC 2.7.1.165). Catalysed by glycerate 2-kinase: GLYCTK (308250767).
  2-Phospho-D-glycerate <=> Phosphoenolpyruvate. 2-Phospho-D-glycerate <=> Phosphoenolpyruvate + H2O (R00658, EC 4.2.1.11). Catalysed by enolase 4: ENO4 (308233948).
  2-Phospho-D-glycerate <=> 3-Phospho-D-glycerate (R01518, EC 5.4.2.11). Catalysed by 2,3-bisphosphoglycerate-dependent phosphoglycerate mutase: AC0HY7_000725 (308233892), PGAM2 (308247574), AC0HY7_020361 (308253528), PGAM1 (308257554); bisphosphoglycerate/phosphoglycerate mutase: BPGM (308246986).
  Ammonia <=> L-Glutamine. L-Glutamine + H2O <=> L-Glutamate + Ammonia (R00256, EC 6.3.5.5). Catalysed by carbamoyl-phosphate synthase / aspartate carbamoyltransferase / dihydroorotase: CAD.
  ATP + Glycerone <=> ADP + Glycerone phosphate (R01011, EC 2.7.1.29). Catalysed by triose/dihydroxyacetone kinase / FAD-AMP lyase (cyclizing): TKFC (308234592).
  Links 1-Acylglycerol and Glycerol. 1-Acylglycerol + H2O <=> Glycerol + Fatty acid (R01351, EC 3.1.1.23). Catalysed by abhydrolase domain-containing protein 16A: ABHD16A (308246951).
  Links Glycerol and D-Glyceraldehyde. Glycerol + NAD+ <=> D-Glyceraldehyde + NADH + H+ (R01036, EC 1.1.1.21). Catalysed by aldehyde reductase: AKR1B1 (308247682).
  Links D-Glyceraldehyde and D-Glycerate. D-Glyceraldehyde + NAD+ + H2O <=> D-Glycerate + NADH + H+ (R01752, EC 1.2.1.3). Catalysed by aldehyde dehydrogenase family 9 member A1: ALDH9A1.
  Links Triacylglycerol and 1,2-Diacyl-sn-glycerol. Triacylglycerol + H2O <=> 1,2-Diacyl-sn-glycerol + Fatty acid (R02250, EC 3.1.1.3). Catalysed by bile salt-stimulated lipase: AC0HY7_015227 (308248394); pancreatic triacylglycerol lipase: AC0HY7_024623 (308257790); pancreatic lipase-related protein 1: AC0HY7_024491 (308257658); pancreatic lipase-related protein 2: AC0HY7_024492 (308257659); patatin-like phospholipase domain-containing protein 2: PNPLA2 (308257476); endothelial lipase: LIPG (308256484).
  1,2-Diacyl-sn-glycerol <=> Phosphatidate. Phosphatidate + H2O <=> 1,2-Diacyl-sn-glycerol + Orthophosphate (R02239, EC 3.1.3.4). Catalysed by phospholipid phosphatase: PLPP3 (308242306), PLPP2 (308251227), PLPP1 (308252547); phosphatidate phosphatase LPIN: LPIN3 (308256372), LPIN1 (308256409), LPIN2 (308256917); diacylglycerol diphosphate phosphatase / phosphatidate phosphatase: PLPP4 (308234258), PLPP5 (308243216).
  Phosphatidylethanolamine <=> Phosphatidate. Phosphatidylethanolamine + H2O <=> Ethanolamine + Phosphatidate (R02051, EC 3.1.4.4). Catalysed by phospholipase D1/2: PLD1 (308242929), PLD2 (308253758); phospholipase D3/4: PLD3 (308235731), PLD4 (308258124).
  Phosphatidylcholine <=> Phosphatidate. Phosphatidylcholine + H2O <=> Phosphatidate + Choline (R01310, EC 3.1.4.4). Catalysed by phospholipase D1/2: PLD1, PLD2; phospholipase D3/4: PLD3, PLD4.
  Phosphatidate <=> 1-Acyl-sn-glycerol 3-phosphate. Phosphatidate + CoA <=> 1-Acyl-sn-glycerol 3-phosphate + Acyl-CoA (R02241, EC 2.3.1.51). Catalysed by lysocardiolipin and lysophospholipid acyltransferase: LCLAT1 (308256415); lysophosphatidic acid acyltransferase / lysophosphatidylinositol acyltransferase: AGPAT3 (308242970), AGPAT4 (308247020).
  1,2-Diacyl-sn-glycerol <=> Phosphatidate. ATP + 1,2-Diacyl-sn-glycerol <=> ADP + Phosphatidate (R02240, EC 2.7.1.107). Catalysed by diacylglycerol kinase (ATP): DGKZ (308234521), DGKK (308239623), DGKG (308242019), DGKH (308243689), DGKA (308244548), DGKB (308245832), DGKI (308247471), DGKD (308248073), DGKQ (308252162), DGKE (308252975).
  Links Triacylglycerol and 1,2-Diacyl-sn-glycerol. Triacylglycerol + CoA <=> 1,2-Diacyl-sn-glycerol + Acyl-CoA (R02251, EC 2.3.1.20). Catalysed by diacylglycerol O-acyltransferase 2: DGAT2 (308234485).
  Phosphatidylcholine <=> (9Z,12Z,15Z)-Octadecatrienoic acid. Phosphatidylcholine + H2O <=> 1-Acyl-sn-glycero-3-phosphocholine + (9Z,12Z,15Z)-Octadecatrienoic acid (R07859, EC 3.1.1.4). Catalysed by secretory phospholipase A2: PLA2G12B (308234581), PLA2G1B (308238294), PLA2G2C (308241371), PLA2G2D (308241372), PLA2G5 (308241373), PLA2G2F (308242678), PLA2G2E (308243188), PLA2G10 (308252951), PLA2G12A (308256022); phospholipase B1, membrane-associated: PLB1 (308256182); cytosolic phospholipase A2: PLA2G4D (308235680), PLA2G4A (308237635), PLA2G4E (308245390), PLA2G4F (308247281); calcium-independent phospholipase A2: PLA2G6 (308243984).
